Valine, leucine and isoleucine biosynthesis in an organism or community that the file does not name
Subsystem of MS_reconstructed_model.sbml (mishakula-group/BioEMMA_article), a genome-scale metabolic model of an organism or community that the file does not name. It holds 11 reactions and 14 genes.
The model file names no subsystems; reactions are grouped by the subsystem or pathway that their identifiers have in BiGG, VMH, KEGG or MetaCyc, so a group may be only a fragment of its pathway.

1. (2R,3S)-3-methylmalate:NAD+ oxidoreductase (rxn00735_c0), EC 1.1.1.85
   NADH + CO2 + 2-Oxobutyrate ⇌ NAD + D-erythro-3-Methylmalate  (cytosol)
   Genes: JOIDHODP_01566

2. L-Valine:pyruvate aminotransferase (rxn00904_c0), EC 2.6.1.66
   Pyruvate + L-Valine ⇌ L-Alanine + 3-Methyl-2-oxobutanoate  (cytosol)
   Genes: JOIDHODP_02930

3. acetyl-CoA:3-methyl-2-oxobutanoate C-acetyltransferase (thioester-hydrolysing, carboxymethyl-forming) (rxn00902_c0), EC 2.3.3.13, 4.1.3.12
   H2O + Acetyl-CoA + 3-Methyl-2-oxobutanoate → CoA + H+ + 2-Isopropylmalate  (cytosol)
   Genes: JOIDHODP_01567

4. 2-Isopropylmalate hydro-lyase (rxn02789_c0), EC 4.2.1.33
   2-Isopropylmalate ⇌ H2O + 2-Isopropylmaleate  (cytosol)
   Genes: (JOIDHODP_01564 and JOIDHODP_01565) or JOIDHODP_01565 or JOIDHODP_01564

5. 3-Isopropylmalate hydro-lyase (rxn02811_c0), EC 4.2.1.33
   3-Isopropylmalate ⇌ H2O + 2-Isopropylmaleate  (cytosol)
   Genes: (JOIDHODP_01564 and JOIDHODP_01565) or JOIDHODP_01565 or JOIDHODP_01564

6. 3-Isopropylmalate:NAD+ oxidoreductase (rxn03062_c0), EC 1.1.1.85
   NAD + 3-Isopropylmalate ⇌ NADH + H+ + 2-isopropyl-3-oxosuccinate  (cytosol)
   Genes: JOIDHODP_01566

7. 2-Oxo-4-methyl-3-carboxypentanoate decarboxylation (rxn01208_c0)
   H+ + 2-isopropyl-3-oxosuccinate → CO2 + 4MOP  (cytosol)

8. (R)-2,3-Dihydroxy-3-methylbutanoate:NADP+ oxidoreductase (isomerizing) (rxn03068_c0), EC 1.1.1.86
   NADP + 2,3-Dihydroxy-isovalerate ⇌ NADPH + H+ + 2-Oxo-3-hydroxyisovalerate  (cytosol)
   Genes: JOIDHODP_02999

9. (R)-2,3-Dihydroxy-3-methylpentanoate:NADP+ oxidoreductase (isomerizing) (rxn03435_c0), EC 1.1.1.86
   NADP + 2,3-Dihydroxy-3-methylvalerate ⇌ NADPH + H+ + (R)-3-Hydroxy-3-methyl-2-oxopentanoate  (cytosol)
   Genes: JOIDHODP_02999

10. (R)-2,3-Dihydroxy-3-methylpentanoate hydro-lyase (rxn03437_c0), EC 4.2.1.9
   2,3-Dihydroxy-3-methylvalerate → H2O + 3MOP  (cytosol)
   Genes: JOIDHODP_02996

11. pyruvate:2-oxobutanoate acetaldehydetransferase (decarboxylating) (rxn08043_c0), EC 2.2.1.6
   Pyruvate + H+ + 2-Oxobutyrate → CO2 + 2-Aceto-2-hydroxybutanoate  (cytosol)
   Genes: JOIDHODP_01569 or JOIDHODP_02103 or JOIDHODP_02993 or JOIDHODP_02992 or JOIDHODP_02994 or JOIDHODP_02104 or JOIDHODP_01570